Pseudomonas_E_yamanorum_MAG_01_testmultiplegenomes (TheMEMOLab/SalmonMicrobialGenomeAtlas_SMGA): Pentose and glucuronate interconversions
Organism: an organism or community that the file does not name
5 reactions and 6 genes.
The model file names no subsystems; reactions are grouped by the subsystem or pathway that their identifiers have in BiGG, VMH, KEGG or MetaCyc, so a group may be only a fragment of its pathway.

1. 2 5 dioxopentanoate NADP plus 5 oxidoreductase (R_rxn00196), EC 1.2.1.26, 1.2.1.3
   H2O + NADP+ + 2 5 Dioxopentanoate -> 2 H+ + NADPH + 2-Oxoglutarate  (cytosol)
   Genes: Pseudomonas_E_yamanorum_MAG_01__testmultiplegenomes.RAST.CDS.324

2. UTP alpha D glucose 1 phosphate uridylyltransferase (R_rxn00213), EC 2.7.7.9
   UTP + D-Glucose 1-phosphate -> Diphosphate + UDPglucose  (cytosol)
   Genes: Pseudomonas_E_yamanorum_MAG_01__testmultiplegenomes.RAST.CDS.2556

3. UDP glucose NAD plus 6 oxidoreductase (R_rxn00211), EC 1.1.1.22
   H2O + 2 NAD+ + UDPglucose <-> 3 H+ + 2 NADH + UDP-D-glucuronate  (cytosol)
   Genes: Pseudomonas_E_yamanorum_MAG_01__testmultiplegenomes.RAST.CDS.1614

4. D xylose aldose ketose isomerase (R_rxn01044), EC 5.3.1.5
   D-Xylose <-> D-Xylulose  (cytosol)
   Genes: Pseudomonas_E_yamanorum_MAG_01__testmultiplegenomes.RAST.CDS.2114

5. ATP D xylulose 5 phosphotransferase (R_rxn01199), EC 2.7.1.17
   ATP + D-Xylulose -> H+ + ADP + D-Xylulose 5-phosphate  (cytosol)
   Genes: Pseudomonas_E_yamanorum_MAG_01__testmultiplegenomes.RAST.CDS.45 or Pseudomonas_E_yamanorum_MAG_01__testmultiplegenomes.RAST.CDS.2551